AGORA2 Paraclostridium bifermentans ATCC 638: ROS detoxification
Organism: Paraclostridium bifermentans ATCC 638
3 reactions and 8 genes.
Reactions are grouped by the subsystem they have in other AGORA2 strains.

1. Superoxide Dismutase (SPODM), EC 1.15.1.1
   2 proton + 2 superoxide => Hydrogen peroxide + O2  (cytoplasm)
   Genes: Paraclostridium_bifermentans_ATCC_638__.RAST.CDS.3201 or Paraclostridium_bifermentans_ATCC_638__.RAST.CDS.2096 or Paraclostridium_bifermentans_ATCC_638__.RAST.CDS.2885

2. hydrogen peroxide reductase (thioredoxin) (THIORDXi), EC 1.11.1.7
   Hydrogen peroxide + Reduced thioredoxin => 2 Water + Oxidized thioredoxin  (cytoplasm)
   Genes: Paraclostridium_bifermentans_ATCC_638__.RAST.CDS.2317 or Paraclostridium_bifermentans_ATCC_638__.RAST.CDS.2821 or Paraclostridium_bifermentans_ATCC_638__.RAST.CDS.2548

3. Hydrogen-Peroxide:Hydrogen-Peroxide Oxidoreductase Ec:1.11.1.6 (r0010)
   2 Hydrogen peroxide => 2 Water + O2  (cytoplasm)
   Genes: Paraclostridium_bifermentans_ATCC_638__.RAST.CDS.219 or Paraclostridium_bifermentans_ATCC_638__.RAST.CDS.2941